One subsystem of Enterobacter-Hormaechei (paromita98/RECONSTRUCTION-OF-GENOME-SCALE-METABOLIC-MODEL), a genome-scale metabolic model of Enterobacter hormaechei: 6 reactions and 2 genes.

1. L-Tryptophan:2-oxoglutarate aminotransferase, EC 2.6.1.1, 2.6.1.57, 2.6.1.27
   2-Oxoglutarate + L-Tryptophan <=> L-Glutamate + Indolepyruvate  (cytosol)
   Genes: NZ_CP035385_1_1581564_1580377 or NZ_CP035385_1_326841_328031

2. 5-Hydroxy-L-tryptophan:2-oxoglutarate aminotransferase, EC 2.6.1.1, 2.6.1.57, 2.6.1.27
   2-Oxoglutarate + 5-Hydroxy-L-tryptophan <=> L-Glutamate + 5-Hydroxyindolepyruvate  (cytosol)
   Genes: NZ_CP035385_1_1581564_1580377 or NZ_CP035385_1_326841_328031

3. L-Tryptophan:phenylpyruvate aminotransferase, EC 2.6.1.28
   L-Tryptophan + Phenylpyruvate <=> Indolepyruvate + L-Phenylalanine  (cytosol)

4. methionine--phenylpyruvate transaminase, EC 2.6.1.28
   L-Phenylalanine + 4-methylthio 2-oxobutyrate <=> L-Methionine + Phenylpyruvate  (cytosol)

5. 3-(indol-3-yl)pyruvate carboxy-lyase [(2-indol-3-yl)acetaldehyde-forming], EC 4.1.1.74
   H+ + Indolepyruvate => CO2 + Indoleacetaldehyde  (cytosol)

6. indole-3-ethanol:NAD+ oxidoreductase, EC 1.1.1.190
   NAD + Tryptophol <=> H+ + NADH + Indoleacetaldehyde  (cytosol)

Subsystem: L-tryptophan degradation VIII (to tryptophol)